Cysteine Metabolism in an organism or community that the file does not name
Subsystem of SRR9206405.asm1 (Gibbons-Lab/2021_microbiome_course_data), a genome-scale metabolic model of an organism or community that the file does not name. It holds 17 reactions and 28 genes.
The model file names no subsystems; reactions are grouped by the subsystem or pathway that their identifiers have in BiGG, VMH, KEGG or MetaCyc, so a group may be only a fragment of its pathway.

1. 3-sulfino-alanine transaminase (irreversible) (3SALATAi), EC 2.6.1.1
   3-Sulfino-L-alanine + 2-Oxoglutarate + H+ <=> 3-Sulfinopyruvate + L-Glutamate  (cytosol)
   Genes: k141_36_42 or k141_42_34

2. Alanyl aminopeptidase (cys-gly) (AMPTASECG), EC 3.4.11.1, 3.4.11.2, 3.4.11.23, 3.4.13.-, 3.4.13.18
   Cys Gly + H2O => L-Cysteine + Glycine  (cytosol)
   Genes: k141_14_138 or k141_33_102 or k141_45_90 or (k141_66_59 and k141_9_36)

3. Cysteine Desulfhydrase (CYSDS), EC 4.4.1.1, 4.4.1.28, 4.4.1.8
   L-Cysteine + H2O => Hydrogen sulfide + Ammonium + Pyruvate  (cytosol)
   Genes: k141_14_159 or k141_20_33 or k141_20_34 or k141_42_19 or k141_5_30

4. Cysteine synthase (CYSS), EC 2.5.1.47, 2.5.1.65
   O-Acetyl-L-serine + Hydrogen sulfide => Acetate + L-Cysteine + H+  (cytosol)
   Genes: k141_14_159 or k141_39_12 or k141_75_9

5. Cysteine desulfurase (CYSDSF)
   L-Cysteine <=> L-Alanine + Sulfur  (cytosol)
   Genes: k141_35_189

6. Cysteine transaminase (CYSTA), EC 2.6.1.1, 2.6.1.3
   2-Oxoglutarate + L-Cysteine => L-Glutamate + Mercaptopyruvate  (cytosol)
   Genes: k141_36_42 or k141_42_34 or k141_71_85

7. Cysteine synthase (CYSS_2), EC 2.5.1.47, 2.5.1.65
   O-Acetyl-L-serine + Hydrogen sulfide => Acetate + L-Cysteine + H+  (cytosol)
   Genes: k141_39_12

8. ASPA2
   3-Sulfino-L-alanine + 2-Oxoglutarate + H+ => 3-Sulfinopyruvate + L-Glutamate  (cytosol)
   Genes: k141_36_42

9. Sulfate adenyltransferase (SADT2), EC 2.7.7.4
   ATP + GTP + H2O + Sulfate => Adenosine 5'-phosphosulfate + GDP + Phosphate + Diphosphate  (cytosol)
   Genes: k141_11_49 and k141_11_50

10. Adenylyl-sulfate kinase (ADSK), EC 2.7.1.25
   Adenosine 5'-phosphosulfate + ATP => ADP + H+ + 3'-Phosphoadenylyl sulfate  (cytosol)
   Genes: k141_11_49 or k141_11_51 or (k141_11_49 and k141_11_50)

11. Phosphoadenylyl-sulfate reductase (thioredoxin) (PAPSR), EC 1.8.4.8
   3'-Phosphoadenylyl sulfate + Reduced thioredoxin => 2 H+ + Adenosine 3',5'-bisphosphate + Sulfite + Oxidized thioredoxin  (cytosol)
   Genes: k141_43_223 or k141_45_145 or k141_64_127

12. 3',5'-bisphosphate nucleotidase (BPNT), EC 3.1.3.7, 3.1.3.97
   H2O + Adenosine 3',5'-bisphosphate => AMP + Phosphate  (cytosol)
   Genes: k141_11_54

13. Sulfite reductase (NADPH2) (SULR), EC 1.8.1.2
   5 H+ + 3 NADPH + Sulfite => 3 H2O + Hydrogen sulfide + 3 NADP+  (cytosol)
   Genes: k141_5_40 or k141_76_60

14. Serine O-acetyltransferase (SERAT), EC 2.3.1.30
   Acetyl-CoA + L-Serine <=> O-Acetyl-L-serine + CoA  (cytosol)
   Genes: k141_67_16 or k141_77_78 or k141_8_119

15. Cysteine synthase  Thiosulfate (AHSERL4), EC 2.5.1.47, 2.5.1.49, 4.2.99.8
   O-Acetyl-L-serine + Reduced thioredoxin + Thiosulfate => Acetate + L-Cysteine + H+ + Sulfite + Oxidized thioredoxin  (cytosol)
   Genes: k141_14_159 or k141_39_12

16. O-acetyl-L-serine sulfhydrylase (SLCYSS), EC 2.5.1.47
   O-Acetyl-L-serine + Thiosulfate => Acetate + S-Sulfo-L-cysteine  (cytosol)
   Genes: k141_14_159 or k141_39_12

17. S-sulfo-L-cysteine sulfite lyase (SCYSSL)
   2 Reduced glutathione + S-Sulfo-L-cysteine => L-Cysteine + Oxidized glutathione + H+ + Sulfite  (cytosol)

Genes: k141_36_42, k141_42_34, k141_11_49, k141_11_51, k141_11_50, k141_14_159, k141_39_12, k141_14_138, k141_33_102, k141_45_90, k141_66_59, k141_9_36, k141_11_54, k141_20_33, k141_20_34, k141_42_19, k141_5_30, k141_35_189, k141_75_9, k141_71_85, k141_43_223, k141_45_145, k141_64_127, k141_67_16, k141_77_78, k141_8_119, k141_5_40, k141_76_60